Terpenoid backbone biosynthesis in an organism or community that the file does not name
Subsystem of SRR9205627.asm1 (Gibbons-Lab/2021_microbiome_course_data), a genome-scale metabolic model of an organism or community that the file does not name. It holds 3 reactions and 3 genes.
The model file names no subsystems; reactions are grouped by the subsystem or pathway that their identifiers have in BiGG, VMH, KEGG or MetaCyc, so a group may be only a fragment of its pathway.

1. Geranylgeranyltranstransferase, EC 2.5.1.81
   Geranylgeranyl diphosphate + Isopentenyl diphosphate -> All trans Pentaprenyl diphosphate + Diphosphate  (cytosol)
   Genes: k141_43_6 or k141_75_225

2. Trans pentaprenyltranstransferase, EC 2.5.1.-
   Isopentenyl diphosphate + All trans Pentaprenyl diphosphate -> All trans Hexaprenyl diphosphate + Diphosphate  (cytosol)
   Genes: k141_43_6

3. 2C-methyl-D-erythritol 2,4 cyclodiphosphate dehydratase
   2-C-methyl-D-erythritol 2,4-cyclodiphosphate + NADPH -> 1-hydroxy-2-methyl-2-(E)-butenyl 4-diphosphate + H2O + NADP+  (cytosol)
   Genes: k141_28_2